A KEGG organism pathway
Organism: Brucella suis ZW043 (Prokaryotes > Bacteria > Alphaproteobacteria > Brucella)
Genes are placed on KEGG's reference pathway by orthology. The organism may not use every step.

[Reaction sequence 1]
Step 1: Oxaloacetate + Acetyl-CoA => Citrate. Citrate + CoA <=> Acetyl-CoA + H2O + Oxaloacetate (R00351, EC 2.3.3.1). Catalysed by citrate synthase: gltA (IY71_05700).
Step 2: Citrate => Isocitrate. Citrate <=> cis-Aconitate + H2O (R01325, EC 4.2.1.3). Catalysed by aconitate hydratase: IY71_00330. Then: Isocitrate <=> cis-Aconitate + H2O (R01900, EC 4.2.1.3). Catalysed by aconitate hydratase: IY71_00330. Alternatively: Citrate <=> Isocitrate (R01324, EC 4.2.1.3). Catalysed by aconitate hydratase: IY71_00330.
Step 3: Isocitrate => 2-Oxoglutarate. Isocitrate + NADP+ <=> Oxalosuccinate + NADPH + H+ (R01899, EC 1.1.1.42). Catalysed by isocitrate dehydrogenase: IY71_05945. Then: Oxalosuccinate <=> 2-Oxoglutarate + CO2 (R00268, EC 1.1.1.42). Catalysed by isocitrate dehydrogenase: IY71_05945. Alternatively: Isocitrate + NADP+ <=> 2-Oxoglutarate + CO2 + NADPH + H+ (R00267, EC 1.1.1.42). Catalysed by isocitrate dehydrogenase: IY71_05945.

[Reaction sequence 2]
Step 1: L-Glutamate => N-Acetyl-L-glutamate. Acetyl-CoA + L-Glutamate <=> CoA + N-Acetyl-L-glutamate (R00259, EC 2.3.1.1). Catalysed by glutamate N-acetyltransferase / amino-acid N-acetyltransferase: IY71_09515.
Step 2: N-Acetyl-L-glutamate => N-Acetyl-L-glutamate 5-phosphate. ATP + N-Acetyl-L-glutamate <=> ADP + N-Acetyl-L-glutamate 5-phosphate (R02649, EC 2.7.2.8). Catalysed by acetylglutamate kinase: IY71_16120.
Step 3: N-Acetyl-L-glutamate 5-phosphate => N-Acetyl-L-glutamate 5-semialdehyde. N-Acetyl-L-glutamate 5-semialdehyde + Orthophosphate + NADP+ <=> N-Acetyl-L-glutamate 5-phosphate + NADPH + H+ (R03443, EC 1.2.1.38). Catalysed by N-acetyl-gamma-glutamyl-phosphate reductase: IY71_03940.
Step 4: N-Acetyl-L-glutamate 5-semialdehyde => N-Acetylornithine. N-Acetylornithine + 2-Oxoglutarate <=> N-Acetyl-L-glutamate 5-semialdehyde + L-Glutamate (R02283, EC 2.6.1.11). Catalysed by acetylornithine/N-succinyldiaminopimelate aminotransferase: IY71_01610.
Step 5: N-Acetylornithine => L-Ornithine. N-Acetylornithine + L-Glutamate <=> L-Ornithine + N-Acetyl-L-glutamate (R02282, EC 2.3.1.35). Catalysed by glutamate N-acetyltransferase / amino-acid N-acetyltransferase: IY71_09515.

[Reaction sequence 3]
Step 1: 3-Methyl-2-oxobutanoic acid + Acetyl-CoA => alpha-Isopropylmalate. alpha-Isopropylmalate + CoA <=> Acetyl-CoA + 3-Methyl-2-oxobutanoic acid + H2O (R01213, EC 2.3.3.13). Catalysed by 2-isopropylmalate synthase: IY71_03430, IY71_07680.
Step 2: alpha-Isopropylmalate => (2R,3S)-3-Isopropylmalate. alpha-Isopropylmalate <=> 2-Isopropylmaleate + H2O (R03968, EC 4.2.1.33). Catalysed by 3-isopropylmalate/(R)-2-methylmalate dehydratase large subunit: IY71_09350; 3-isopropylmalate/(R)-2-methylmalate dehydratase small subunit: IY71_15400. Then: (2R,3S)-3-Isopropylmalate <=> 2-Isopropylmaleate + H2O (R04001, EC 4.2.1.33). Catalysed by 3-isopropylmalate/(R)-2-methylmalate dehydratase large subunit: IY71_09350; 3-isopropylmalate/(R)-2-methylmalate dehydratase small subunit: IY71_15400.
Step 3: (2R,3S)-3-Isopropylmalate => 4-Methyl-2-oxopentanoate. (2R,3S)-3-Isopropylmalate + NAD+ <=> (2S)-2-Isopropyl-3-oxosuccinate + NADH + H+ (R04426, EC 1.1.1.85). Catalysed by 3-isopropylmalate dehydrogenase: IY71_15440. Then: 4-Methyl-2-oxopentanoate + CO2 <=> (2S)-2-Isopropyl-3-oxosuccinate (R01652). Non-enzymatic.

[Reaction sequence 4 (genes listed for only part of it)]
Step 1: Pyruvate => (S)-2-Acetolactate. (S)-2-Acetolactate + CO2 <=> 2 Pyruvate (R00226, EC 2.2.1.6). Catalysed by acetolactate synthase I/II/III large subunit: IY71_06855, IY71_15725; acetolactate synthase I/III small subunit: IY71_06850.
Step 2: (S)-2-Acetolactate <=> 3-Hydroxy-3-methyl-2-oxobutanoic acid (R05071, EC 1.1.1.86). Catalysed by ketol-acid reductoisomerase: IY71_06810.
Step 3: 3-Hydroxy-3-methyl-2-oxobutanoic acid => (R)-2,3-Dihydroxy-3-methylbutanoate. (R)-2,3-Dihydroxy-3-methylbutanoate + NADP+ <=> 3-Hydroxy-3-methyl-2-oxobutanoic acid + NADPH + H+ (R04440, EC 1.1.1.86). Catalysed by ketol-acid reductoisomerase: IY71_06810.
- Alternative to steps 2-3: (S)-2-Acetolactate => (R)-2,3-Dihydroxy-3-methylbutanoate. (R)-2,3-Dihydroxy-3-methylbutanoate + NADP+ <=> (S)-2-Acetolactate + NADPH + H+ (R04439, EC 1.1.1.86). Catalysed by ketol-acid reductoisomerase: IY71_06810.
Step 4: (R)-2,3-Dihydroxy-3-methylbutanoate => 3-Methyl-2-oxobutanoic acid. Reaction R04441. No gene is listed for this step.
Step 5: 3-Methyl-2-oxobutanoic acid <=> L-Valine. Reaction R01214. No gene is listed for this step.
Step 6: New starting compound: 2-Oxobutanoate => (S)-2-Aceto-2-hydroxybutanoate. Pyruvate + 2-Oxobutanoate <=> (S)-2-Aceto-2-hydroxybutanoate + CO2 (R08648, EC 2.2.1.6). Catalysed by acetolactate synthase I/II/III large subunit: IY71_06855, IY71_15725; acetolactate synthase I/III small subunit: IY71_06850.
Step 7: (S)-2-Aceto-2-hydroxybutanoate <=> (R)-3-Hydroxy-3-methyl-2-oxopentanoate (R05069, EC 1.1.1.86). Catalysed by ketol-acid reductoisomerase: IY71_06810.
Step 8: (R)-3-Hydroxy-3-methyl-2-oxopentanoate => (R)-2,3-Dihydroxy-3-methylpentanoate. (R)-2,3-Dihydroxy-3-methylpentanoate + NADP+ <=> (R)-3-Hydroxy-3-methyl-2-oxopentanoate + NADPH + H+ (R05068, EC 1.1.1.86). Catalysed by ketol-acid reductoisomerase: IY71_06810.
Step 9: (R)-2,3-Dihydroxy-3-methylpentanoate => (S)-3-Methyl-2-oxopentanoic acid. Reaction R05070. No gene is listed for this step.
Step 10: (S)-3-Methyl-2-oxopentanoic acid <=> L-Isoleucine. Reaction R02199. No gene is listed for this step.

[Reaction sequence 5 (genes listed for only part of it)]
Step 1: Pyruvate => (R)-2-Methylmalate. Reaction R07399. No gene is listed for this step.
Step 2: (R)-2-Methylmalate => 2-Methylmaleate. (R)-2-Methylmalate <=> 2-Methylmaleate + H2O (R03896, EC 4.2.1.35). Catalysed by 3-isopropylmalate/(R)-2-methylmalate dehydratase large subunit: IY71_09350; 3-isopropylmalate/(R)-2-methylmalate dehydratase small subunit: IY71_15400.
Step 3: 2-Methylmaleate => D-erythro-3-Methylmalate. 2-Methylmaleate + H2O <=> D-erythro-3-Methylmalate (R03898, EC 4.2.1.35). Catalysed by 3-isopropylmalate/(R)-2-methylmalate dehydratase large subunit: IY71_09350; 3-isopropylmalate/(R)-2-methylmalate dehydratase small subunit: IY71_15400.
Step 4: D-erythro-3-Methylmalate => 2-Oxobutanoate. 2-Oxobutanoate + CO2 + NADH + H+ <=> D-erythro-3-Methylmalate + NAD+ (R00994, EC 1.1.1.85). Catalysed by 3-isopropylmalate dehydrogenase: IY71_15440.

[Further reactions]
- L-Aspartate => 4-Phospho-L-aspartate. ATP + L-Aspartate <=> ADP + 4-Phospho-L-aspartate (R00480, EC 2.7.2.4). Catalysed by aspartate kinase: IY71_09185.
- 4-Phospho-L-aspartate => L-Aspartate 4-semialdehyde. L-Aspartate 4-semialdehyde + Orthophosphate + NADP+ <=> 4-Phospho-L-aspartate + NADPH + H+ (R02291, EC 1.2.1.11). Catalysed by aspartate-semialdehyde dehydrogenase: IY71_15420.
- Links 2-Oxoglutarate + L-Phenylalanine and L-Glutamate + Phenylpyruvate. L-Phenylalanine + 2-Oxoglutarate <=> Phenylpyruvate + L-Glutamate (R00694, EC 2.6.1.1). Catalysed by aspartate aminotransferase: IY71_07345.
- Links 2-Oxoglutarate + L-Tyrosine and L-Glutamate + 3-(4-Hydroxyphenyl)pyruvate. L-Tyrosine + 2-Oxoglutarate <=> 3-(4-Hydroxyphenyl)pyruvate + L-Glutamate (R00734, EC 2.6.1.1). Catalysed by aspartate aminotransferase: IY71_07345.
- 2-Oxoglutarate => Succinyl-CoA. 2-Oxoglutarate + CoA + NAD+ <=> Succinyl-CoA + CO2 + NADH + H+ (R08549, EC 1.2.1.105). Catalysed by 2-oxoglutarate dehydrogenase E1 component: sucA (IY71_09440); dihydrolipoyl dehydrogenase: IY71_05600, IY71_09415, IY71_13685; 2-oxoglutarate dehydrogenase E2 component (dihydrolipoamide succinyltransferase): IY71_09435.
- 2-Oxoadipate => Glutaryl-CoA. 2-Oxoadipate + CoA + NAD+ <=> Glutaryl-CoA + CO2 + NADH + H+ (R01933, EC 1.2.1.-). Catalysed by dihydrolipoyl dehydrogenase: IY71_05600, IY71_09415, IY71_13685; 2-oxoglutarate dehydrogenase E2 component (dihydrolipoamide succinyltransferase): IY71_09435.
- Pyruvate => Acetyl-CoA. Pyruvate + CoA + NAD+ <=> Acetyl-CoA + CO2 + NADH + H+ (R00209, EC 1.2.1.104). Catalysed by pyruvate dehydrogenase E1 component subunit alpha: IY71_05615; pyruvate dehydrogenase E1 component subunit beta: IY71_05610; dihydrolipoyl dehydrogenase: IY71_05600, IY71_09415, IY71_13685; pyruvate dehydrogenase E2 component (dihydrolipoyllysine-residue acetyltransferase): IY71_05605, IY71_11285.
- 3-Methyl-2-oxobutanoic acid => 2-Methylpropanoyl-CoA. 3-Methyl-2-oxobutanoic acid + CoA + NAD+ <=> 2-Methylpropanoyl-CoA + CO2 + NADH + H+ (R01210, EC 1.2.1.25). Catalysed by 2-oxoisovalerate dehydrogenase E1 component subunit alpha: IY71_13670; 2-oxoisovalerate dehydrogenase E1 component subunit beta: IY71_13675; dihydrolipoyl dehydrogenase: IY71_05600, IY71_09415, IY71_13685; 2-oxoisovalerate dehydrogenase E2 component (dihydrolipoyl transacylase): IY71_13680; 2-oxoisovalerate dehydrogenase E1 component: IY71_11280.
- (S)-3-Methyl-2-oxopentanoic acid => (S)-2-Methylbutanoyl-CoA. (S)-3-Methyl-2-oxopentanoic acid + CoA + NAD+ <=> (S)-2-Methylbutanoyl-CoA + CO2 + NADH + H+ (R03171, EC 1.2.1.25). Catalysed by 2-oxoisovalerate dehydrogenase E1 component subunit alpha: IY71_13670; 2-oxoisovalerate dehydrogenase E1 component subunit beta: IY71_13675; dihydrolipoyl dehydrogenase: IY71_05600, IY71_09415, IY71_13685; 2-oxoisovalerate dehydrogenase E2 component (dihydrolipoyl transacylase): IY71_13680; 2-oxoisovalerate dehydrogenase E1 component: IY71_11280.
- Oxaloacetate <=> L-Aspartate. L-Aspartate + 2-Oxoglutarate <=> Oxaloacetate + L-Glutamate (R00355, EC 2.6.1.1). Catalysed by aspartate aminotransferase: IY71_07345.
- alpha-Isopropylmalate => (2R,3S)-3-Isopropylmalate. (2R,3S)-3-Isopropylmalate <=> alpha-Isopropylmalate (R10170, EC 4.2.1.33). Catalysed by 3-isopropylmalate/(R)-2-methylmalate dehydratase large subunit: IY71_09350; 3-isopropylmalate/(R)-2-methylmalate dehydratase small subunit: IY71_15400.
- (2R,3S)-3-Isopropylmalate => 4-Methyl-2-oxopentanoate. (2R,3S)-3-Isopropylmalate + NAD+ <=> 4-Methyl-2-oxopentanoate + CO2 + NADH + H+ (R10052, EC 1.1.1.85). Catalysed by 3-isopropylmalate dehydrogenase: IY71_15440.
- 4-Methyl-2-oxopentanoate => 3-Methylbutanoyl-CoA. 4-Methyl-2-oxopentanoate + CoA + NAD+ <=> 3-Methylbutanoyl-CoA + CO2 + NADH + H+ (R01651, EC 1.2.1.25). Catalysed by 2-oxoisovalerate dehydrogenase E1 component subunit alpha: IY71_13670; 2-oxoisovalerate dehydrogenase E1 component subunit beta: IY71_13675; dihydrolipoyl dehydrogenase: IY71_05600, IY71_09415, IY71_13685; 2-oxoisovalerate dehydrogenase E2 component (dihydrolipoyl transacylase): IY71_13680; 2-oxoisovalerate dehydrogenase E1 component: IY71_11280.
- 2-(2'-Methylthio)ethylmalic acid <=> 3-(2'-Methylthio)ethylmalic acid (R08620, EC 4.2.1.170). Catalysed by 3-isopropylmalate/(R)-2-methylmalate dehydratase large subunit: IY71_09350.
- 2-(3'-Methylthio)propylmalic acid <=> 3-(3'-Methylthio)propylmalic acid (R08624, EC 4.2.1.170). Catalysed by 3-isopropylmalate/(R)-2-methylmalate dehydratase large subunit: IY71_09350.
- 2-(4'-Methylthio)butylmalic acid <=> 3-(4'-Methylthio)butylmalic acid (R08628, EC 4.2.1.170). Catalysed by 3-isopropylmalate/(R)-2-methylmalate dehydratase large subunit: IY71_09350.
- 2-(5'-Methylthio)pentylmalic acid <=> 3-(5'-Methylthio)pentylmalic acid (R08634, EC 4.2.1.170). Catalysed by 3-isopropylmalate/(R)-2-methylmalate dehydratase large subunit: IY71_09350.
- 2-(6'-Methylthio)hexylmalic acid <=> 3-(6'-Methylthio)hexylmalic acid (R08641, EC 4.2.1.170). Catalysed by 3-isopropylmalate/(R)-2-methylmalate dehydratase large subunit: IY71_09350.
- 2-(7'-Methylthio)heptylmalic acid <=> 3-(7'-Methylthio)heptylmalic acid (R08645, EC 4.2.1.170). Catalysed by 3-isopropylmalate/(R)-2-methylmalate dehydratase large subunit: IY71_09350.

The pathway described above: 2-Oxocarboxylic acid metabolism - Brucella suis ZW043
KEGG pathway bsw01210
Class: Pathway map

[Modules complete in this genome]
- Ornithine biosynthesis, glutamate => ornithine (M00028)
- Citrate cycle, first carbon oxidation, oxaloacetate => 2-oxoglutarate (M00010)
- Citrate cycle, second carbon oxidation, 2-oxoglutarate => oxaloacetate (M00011)
- Leucine biosynthesis, 2-oxoisovalerate => 2-oxoisocaproate (M00432)
- Pyruvate oxidation, pyruvate => acetyl-CoA (M00307)
